AGORA2 Streptococcus agalactiae BSU248: Nucleotide interconversion
Organism: Streptococcus agalactiae BSU248
70 reactions and 50 genes.

1. 2,3-Cyclic UMP 3-nucleotidohydrolase (23PDE2), EC 3.1.4.16
   2,3-cyclic UMP(1-) + H2O → 3-UMP(2-) + H+  (cytosol)
   Genes: WP_000033928.1 or SAG0095_RS112770

2. 2,3-Cyclic CMP 3-nucleotidohydrolase (23PDE4), EC 3.1.4.16
   2,3-Cyclic CMP + H2O → 3-cmp + H+  (cytosol)
   Genes: SAG0095_RS112770 or WP_000033928.1

3. 2,3-Cyclic AMP 3-nucleotidohydrolase (23PDE7), EC 3.1.4.16
   2,3-Cyclic AMP + H2O → 3-AMP(2-) + H+  (cytosol)
   Genes: WP_000033928.1 or SAG0095_RS112770

4. 2,3-Cyclic GMP 3-nucleotidohydrolase (23PDE9), EC 3.1.4.16
   2,3-Cyclic GMP + H2O → 3-GMP + H+  (cytosol)
   Genes: SAG0095_RS112770 or WP_000033928.1

5. Adenylate Kinase (ADK1), EC 2.7.4.3
   AMP + ATP ⇌ 2 ADP  (cytosol)
   Genes: 1105279.3.20_17.peg

6. Adentylate Kinase (GTP) (ADK3), EC 2.7.4.10, 2.7.4.4
   AMP + GTP ⇌ ADP + GDP  (cytosol)
   Genes: 1105279.3.20_17.peg

7. Adenylate Cyclase (ADNCYC), EC 4.6.1.1
   ATP → 3,5-cyclic AMP(1-) + Diphosphate  (cytosol)
   Genes: (SAG0095_RS111590 or WP_000149079.1) or (SAG0095_RS111590 or WP_000149079.1)

8. ADPribose Diphosphatase (ADPRDP), EC 3.6.1.13
   ADPribose + H2O → AMP + 2 H+ + alpha-D-Ribose 5-phosphate  (cytosol)
   Genes: SAG0095_RS120390 or QOR44_RS07540 [WP_000344991.1]

9. 3, 5-Bisphosphate Nucleotidase (BPNT), EC 3.1.3.7, 3.1.3.97
   H2O + adenosine 3,5-bismonophosphate(4-) → AMP + phosphate  (cytosol)

10. ATPcytidine 5-Phosphotransferase (CYTDK1), EC 2.7.1.213, 2.7.1.48
   ATP + Cytidine → ADP + CMP + H+  (cytosol)
   Genes: SAG0095_RS115240 or udk [WP_001227823.1]

11. cytidine kinase (GTP) (CYTDK2), EC 2.7.1.213, 2.7.1.48
   Cytidine + GTP → CMP + GDP + H+  (cytosol)
   Genes: SAG0095_RS115240 or udk [WP_001227823.1]

12. Cytidylate Kinase (CMP) (CYTK1), EC 2.7.4.14, 2.7.4.25
   ATP + CMP ⇌ ADP + CDP  (cytosol)
   Genes: SAG0095_RS119765 or cmk [WP_001084720.1]

13. adenylate kinase (CTP) (ADK5)
   AMP + CTP ⇌ ADP + CDP  (cytosol)
   Genes: 1105279.3.20_17.peg

14. Nucleoside-Diphosphate Kinase (ATP:CDP) (NDPK3), EC 2.7.4.6
   ATP + CDP ⇌ ADP + CTP  (cytosol)
   Genes: SAG0095_RS114890 or WP_000438314.1

15. ribonucleoside-triphosphate reductase (CTP) (RNTR3), EC 1.17.4.2
   CTP + Reduced thioredoxin → dCTP + H2O + Oxidized thioredoxin  (cytosol)
   Genes: SAG0095_RS116735

16. adenylate kinase (dCTP) (ADK8)
   AMP + dCTP ⇌ ADP + dCDP  (cytosol)
   Genes: 1105279.3.20_17.peg

17. Cytidylate Kinase (dCMP) (CYTK2), EC 2.7.4.13, 2.7.4.14, 2.7.4.25
   ATP + dCMP ⇌ ADP + dCDP  (cytosol)
   Genes: SAG0095_RS119765 or cmk [WP_001084720.1]

18. Nucleoside-Diphosphate Kinase (ATP:dCDP) (NDPK7), EC 2.7.4.6
   ATP + dCDP ⇌ ADP + dCTP  (cytosol)
   Genes: SAG0095_RS114890 or WP_000438314.1

19. Ribonucleoside-Diphosphate Reductase (CDP) (RNDR3), EC 1.17.4.1
   CDP + Reduced thioredoxin → dCDP + H2O + Oxidized thioredoxin  (cytosol)
   Genes: (SAG0095_RS115280 or SAG0095_RS118785) and (SAG0095_RS112775 or SAG0095_RS118780) and (SAG0095_RS118775 or SAG0095_RS115275)

20. Deoxyuridine Kinase (ATP:Deoxyuridine) (DURIK1), EC 2.7.1.145, 2.7.1.21
   ATP + Deoxyuridine → ADP + dUMP + H+  (cytosol)
   Genes: SAG0095_RS111505 or QOR44_RS05390 [WP_000068109.1]

21. Thymidylate Synthase (TMDS), EC 2.1.1.45
   dUMP + 5,10-Methylenetetrahydrofolate → 7,8-Dihydrofolate + dTMP  (cytosol)
   Genes: 1105279.3.227_20.peg

22. DTMP Kinase (DTMPK), EC 2.7.4.12, 2.7.4.13, 2.7.4.9
   ATP + dTMP → ADP + dTDP  (cytosol)
   Genes: WP_000715592.1 or SAG0095_RS120250

23. adenylate kinase (dTTP) (ADK10)
   AMP + dTTP ⇌ ADP + dTDP  (cytosol)
   Genes: 1105279.3.20_17.peg

24. Nucleoside-Diphosphate Kinase (ATP:dTDP) (NDPK4), EC 2.7.4.6
   ATP + dTDP ⇌ ADP + dTTP  (cytosol)
   Genes: SAG0095_RS114890 or WP_000438314.1

25. ATP:dUMP Phosphotransferase (URIDK3), EC 3.2.1.18
   ATP + dUMP ⇌ ADP + dUDP  (cytosol)
   Genes: gmk [WP_000003861.1] or SAG0095_RS113420

26. adenylate kinase (dUTP) (ADK11)
   AMP + dUTP ⇌ ADP + dUDP  (cytosol)
   Genes: 1105279.3.20_17.peg

27. Nucleoside-Diphosphate Kinase (ATP:dUDP) (NDPK6), EC 2.7.4.6
   ATP + dUDP ⇌ ADP + dUTP  (cytosol)
   Genes: SAG0095_RS114890 or WP_000438314.1

28. Deoxyuridine Phosphorylase (DURIPP), EC 2.4.2.1, 2.4.2.2, 2.4.2.3, 2.4.2.4
   Deoxyuridine + phosphate ⇌ 2-Deoxy-D-ribose 1-phosphate + uracil  (cytosol)
   Genes: (SAG0095_RS112030 or SAG0095_RS112020) or (WP_000173383.1 or deoD [WP_000022113.1])

29. Nucleoside-Diphosphate Kinase (ATP:GDP) (NDPK1), EC 2.7.4.6
   ATP + GDP ⇌ ADP + GTP  (cytosol)
   Genes: SAG0095_RS114890 or WP_000438314.1

30. Nucleoside-Diphosphate Kinase (ATP:DIDP) (NDPK10), EC 2.7.4.6
   ATP + dIDP ⇌ ADP + dITP(4-)  (cytosol)
   Genes: WP_000438314.1

31. Nucleoside-Diphosphate Kinase (ATP:UDP) (NDPK2), EC 2.7.4.6
   ATP + UDP ⇌ ADP + UTP  (cytosol)
   Genes: 1105279.3.1314_16.peg

32. CTP Synthase (NH3) (CTPS1), EC 6.3.4.2
   ATP + Ammonium + UTP → ADP + CTP + 2 H+ + phosphate  (cytosol)
   Genes: SAG0095_RS113985 or (WP_000514048.1 or SAG0095_RS117960)

33. UTPcytidine 5-phosphotransferase (CYTDK4), EC 2.7.1.48
   Cytidine + UTP → CMP + H+ + UDP  (cytosol)
   Genes: SAG0095_RS115240 or udk [WP_001227823.1]

34. ribonucleoside-triphosphate reductase (UTP) (RNTR4), EC 1.17.4.2
   Reduced thioredoxin + UTP → dUTP + H2O + Oxidized thioredoxin  (cytosol)
   Genes: SAG0095_RS116735

35. Uridine triphosphate:AMP phosphotransferase (UTPATPT), EC 2.7.4.10
   AMP + UTP ⇌ ADP + UDP  (cytosol)
   Genes: 1105279.3.20_17.peg

36. ATP:nucleoside-phosphate phosphotransferase (NPPH)
   ATP + Nucleoside phosphate ⇌ ADP + Nucleoside diphosphate  (cytosol)
   Genes: gmk [WP_000003861.1] or SAG0095_RS113420

37. 5-Nucleotidase (AMP) (NTD7), EC 3.1.3.5
   AMP + H2O → Adenosine + phosphate  (cytosol)
   Genes: SAG0095_RS120035

38. Adenosine Kinase (ADNK1), EC 2.7.1.20, 2.7.1.74
   Adenosine + ATP → ADP + AMP + H+  (cytosol)
   Genes: coaE [WP_000930246.1] or SAG0095_RS118960

39. Purine-Nucleoside Phosphorylase (Adenosine) (PUNP1), EC 2.4.2.1
   Adenosine + phosphate ⇌ Adenine + alpha-D-Ribose 1-phosphate  (cytosol)
   Genes: (SAG0095_RS112020 or SAG0095_RS112030) or (deoD [WP_000022113.1] or WP_000173383.1)

40. Purine-Nucleoside Phosphorylase (Xanthosine) (PUNP7), EC 2.4.2.-, 2.4.2.1
   phosphate + xanthosine ⇌ alpha-D-Ribose 1-phosphate + Xanthine  (cytosol)
   Genes: (SAG0095_RS112020 or SAG0095_RS112030) or (deoD [WP_000022113.1] or WP_000173383.1)

41. Ribonucleoside-Diphosphate Reductase (ADP) (RNDR1), EC 1.17.4.1
   ADP + Reduced thioredoxin → dADP + H2O + Oxidized thioredoxin  (cytosol)
   Genes: (SAG0095_RS118785 or SAG0095_RS115280) and (SAG0095_RS118780 or SAG0095_RS112775) and (SAG0095_RS118775 or SAG0095_RS115275)

42. adenylate kinase (dATP) (ADK7)
   AMP + dATP ⇌ ADP + dADP  (cytosol)
   Genes: 1105279.3.20_17.peg

43. guanylate kinase (GMPdATP) (GK2), EC 2.7.4.8
   dATP + GMP ⇌ dADP + GDP  (cytosol)
   Genes: gmk [WP_000003861.1] or SAG0095_RS113420

44. Nucleoside-Diphosphate Kinase (ATP:dADP) (NDPK8), EC 2.7.4.6
   ATP + dADP ⇌ ADP + dATP  (cytosol)
   Genes: SAG0095_RS114890 or WP_000438314.1

45. ATP:AMP Phosphotransferase Ec:2.7.4.11 (r0345)
   ATP + dAMP(2-) ⇌ ADP + dADP  (cytosol)
   Genes: WP_001050421.1 or SAG0095_RS121120

46. Ribonucleoside-Diphosphate Reductase (GDP) (RNDR2), EC 1.17.4.1
   GDP + Reduced thioredoxin → dGDP + H2O + Oxidized thioredoxin  (cytosol)
   Genes: (SAG0095_RS118785 or SAG0095_RS115280) and (SAG0095_RS112775 or SAG0095_RS118780) and (SAG0095_RS118775 or SAG0095_RS115275)

47. adenylate kinase (dGTP) (ADK9)
   AMP + dGTP ⇌ ADP + dGDP  (cytosol)
   Genes: 1105279.3.20_17.peg

48. Deoxyguanylate Kinase (dGMP:ATP) (DGK1), EC 2.7.4.12, 2.7.4.13, 2.7.4.8
   ATP + dGMP ⇌ ADP + dGDP  (cytosol)
   Genes: (gmk [WP_000003861.1] or SAG0095_RS113420) or (gmk [WP_000003861.1] or SAG0095_RS113420)

49. Nucleoside-Diphosphate Kinase (ATP:dGDP) (NDPK5), EC 2.7.4.6
   ATP + dGDP ⇌ ADP + dGTP  (cytosol)
   Genes: SAG0095_RS114890 or WP_000438314.1

50. Nucleoside triphosphate tripolyhydrolase (NTPTP1), EC 3.1.5.1
   dGTP + H2O → Deoxyguanosine + triphosphate(5-)  (cytosol)
   Genes: SAG0095_RS118230

51. ATP:Deoxyguanosine 5-Phosphotransferase (r0456), EC 2.7.1.113
   ATP + Deoxyguanosine → ADP + dGMP + H+  (cytosol)
   Genes: ((SAG0095_RS112505 or WP_000909523.1) and SAG0095_RS112505) or SAG0095_RS112505

52. 5-Nucleotidase (dGMP) (NTD8), EC 3.1.3.5, 3.1.3.89
   dGMP + H2O → Deoxyguanosine + phosphate  (cytosol)
   Genes: SAG0095_RS120035

53. adenylate kinase (Inorganic triphosphate) (ADK2), EC 2.7.4.3
   AMP + triphosphate(5-) ⇌ ADP + Diphosphate  (cytosol)
   Genes: WP_001050421.1 or SAG0095_RS121120

54. Ribonucleoside-Diphosphate Reductase (UDP) (RNDR4), EC 1.17.4.1
   Reduced thioredoxin + UDP → dUDP + H2O + Oxidized thioredoxin  (cytosol)
   Genes: (SAG0095_RS118780 or SAG0095_RS112775) and (SAG0095_RS118775 or SAG0095_RS115275) and (SAG0095_RS118785 or SAG0095_RS115280)

55. ribonucleoside-triphosphate reductase (ATP) (RNTR1), EC 1.17.4.2
   ATP + Reduced thioredoxin → dATP + H2O + Oxidized thioredoxin  (cytosol)
   Genes: SAG0095_RS116735

56. ribonucleoside-triphosphate reductase (GTP) (RNTR2), EC 1.17.4.2
   GTP + Reduced thioredoxin → dGTP + H2O + Oxidized thioredoxin  (cytosol)
   Genes: SAG0095_RS116735

57. Thymidine Kinase (ATP:Thymidine) (TMDK1), EC 2.7.1.145, 2.7.1.21
   ATP + Thymidine → ADP + dTMP + H+  (cytosol)
   Genes: SAG0095_RS111505 or QOR44_RS05390 [WP_000068109.1]

58. UMP Kinase (UMPK), EC 2.7.4.14, 2.7.4.22, 2.7.4.4
   ATP + UMP ⇌ ADP + UDP  (cytosol)
   Genes: (WP_001050421.1 or SAG0095_RS121120) or (SAG0095_RS113420 or gmk [WP_000003861.1])

59. Adenylosuccinate Synthase (ADSS), EC 6.3.4.4
   L-aspartate + GTP + IMP → N6-(1,2-Dicarboxyethyl)-AMP + GDP + 2 H+ + phosphate  (cytosol)
   Genes: 1105279.3.1807.peg

60. ITPcytidine 5-phosphotransferase (CYTDK3), EC 2.7.4.14
   Cytidine + ITP(3-) → CMP + H+ + IDP(3-)  (cytosol)
   Genes: cmk [WP_001084720.1] or SAG0095_RS119765

61. Nucleoside-Diphosphate Kinase (ATP:IDP) (NDPK9), EC 2.7.4.6
   ATP + IDP(3-) ⇌ ADP + ITP(3-)  (cytosol)
   Genes: SAG0095_RS114890 or WP_000438314.1

62. Deoxyadenosine Deaminase (DADA), EC 3.5.4.4
   2-deoxyadenosine + H2O + H+ → Deoxyinosine + Ammonium  (cytosol)
   Genes: SAG0095_RS118105 or WP_000189639.1

63. Deoxyadenosine Kinase (DADNK), EC 2.7.1.145, 2.7.1.74, 2.7.1.76
   ATP + 2-deoxyadenosine → ADP + dAMP(2-) + H+  (cytosol)
   Genes: (SAG0095_RS112505 or WP_000909523.1) and SAG0095_RS112505

64. 5-Nucleotidase (dAMP) (NTD6), EC 3.1.3.5, 3.1.3.89
   dAMP(2-) + H2O → 2-deoxyadenosine + phosphate  (cytosol)
   Genes: SAG0095_RS120035

65. Guanylate Kinase (GMP:ATP) (GK1), EC 2.7.4.8
   ATP + GMP ⇌ ADP + GDP  (cytosol)
   Genes: (gmk [WP_000003861.1] or SAG0095_RS113420) or (SAG0095_RS113420 or gmk [WP_000003861.1])

66. GMP Reductase (GMPR), EC 1.7.1.7
   GMP + 2 H+ + NADPH → IMP + NADP+ + Ammonium  (cytosol)
   Genes: 1105279.3.1992.peg

67. IMP Dehydrogenase (IMPD), EC 1.1.1.205
   H2O + IMP + NAD+ → H+ + NADH + Xanthosine 5-phosphate  (cytosol)
   Genes: 1105279.3.1878_19.peg or 1105279.3.2100_19.peg

68. GMP Synthase (GMPS2), EC 6.3.5.2
   ATP + L-glutamine + H2O + Xanthosine 5-phosphate → AMP + L-glutamate + GMP + 2 H+ + Diphosphate  (cytosol)
   Genes: 1105279.3.1022_17.peg

69. 5-Nucleotidase (GMP) (NTD9), EC 3.1.3.5
   GMP + H2O → Guanosine + phosphate  (cytosol)
   Genes: SAG0095_RS120035

70. 5-Nucleotidase (XMP) (NTD10), EC 3.1.3.5
   H2O + Xanthosine 5-phosphate → phosphate + xanthosine  (cytosol)
   Genes: SAG0095_RS120035